A KEGG organism pathway
Organism: Limosilactobacillus fermentum IFO 3956 (Prokaryotes > Bacteria > Bacilli > Limosilactobacillus)
Genes are placed on KEGG's reference pathway by orthology. The organism may not use every step.

Reactions
- 1D-myo-Inositol 3-phosphate => myo-Inositol. 1D-myo-Inositol 3-phosphate + H2O <=> myo-Inositol + Orthophosphate (R01187, EC 3.1.3.25). Catalysed by myo-inositol-1(or 4)-monophosphatase: LAF_0601.
- Inositol 1-phosphate => myo-Inositol. Inositol 1-phosphate + H2O <=> myo-Inositol + Orthophosphate (R01185, EC 3.1.3.25). Catalysed by myo-inositol-1(or 4)-monophosphatase: LAF_0601.
- Glycerone phosphate => D-Glyceraldehyde 3-phosphate. D-Glyceraldehyde 3-phosphate <=> Glycerone phosphate (R01015, EC 5.3.1.1). Catalysed by triosephosphate isomerase (TIM): LAF_0415, LAF_0365.
- myo-Inositol 4-phosphate => myo-Inositol. myo-Inositol 4-phosphate + H2O <=> myo-Inositol + Orthophosphate (R01186, EC 3.1.3.25). Catalysed by myo-inositol-1(or 4)-monophosphatase: LAF_0601.

This pathway is Inositol phosphate metabolism - Limosilactobacillus fermentum IFO 3956.
KEGG pathway lfe00562
Class: Metabolism > Carbohydrate metabolism
